One subsystem of 2015_01_13_model (marichards/methanococcus), a genome-scale metabolic model of an organism or community that the file does not name: 31 reactions and 24 genes.
The model file names no subsystems; reactions are grouped by the subsystem or pathway that their identifiers have in BiGG, VMH, KEGG or MetaCyc, so a group may be only a fragment of its pathway.

- Reduced thioredoxin + ATP -> Oxidized thioredoxin + H2O + dATP in the cytosol. Ribonucleotide reductase: ATP (EC 1.17.4.2), encoded by mmp0227.
- ATP + dADP <-> ADP + dATP in the cytosol. ATP:nucleoside-diphosphate phosphatransferase (EC 2.7.4.6), encoded by mmp0283.
- ATP + Inosine <-> ADP + IMP in the cytosol. ATP:inosine 5'-phosphotransferase (EC 2.7.1.73), encoded by mmp0418.
- H2O + IMP <-> FAICAR in the cytosol. IMP 1,2-hydrolase (decyclizing) (EC 3.5.4.10), encoded by mmp1373 or mmp1310.
- H2O + NAD + IMP <-> H + NADH + XMP in the cytosol. IMP:NAD+ oxidoreductase (EC 1.1.1.205), encoded by mmp0133.
- H2O + ATP + L-Glutamine + XMP -> H + PPi + L-Glutamate + AMP + GMP in the cytosol. Xanthosine-5'-phosphate:L-glutamine amido-ligase (AMP-forming) (EC 6.3.5.2), encoded by mmp0894 and mmp1445.
- ATP + Guanosine <-> ADP + GMP in the cytosol. ATP:inosine 5'-phosphotransferase (EC 2.7.1.73), encoded by mmp0418.
- L-Aspartate + GTP + IMP -> 2 H + Phosphate + Adenylosuccinate + GDP in the cytosol. IMP:L-aspartate ligase (GDP-forming) (EC 6.3.4.4), encoded by mmp1432.
- Adenylosuccinate <-> Fumarate + AMP in the cytosol. N6-(1,2-Dicarboxyethyl)AMP AMP-lyase (EC 4.3.2.2), encoded by mmp0971.
- SAICAR <-> Fumarate + AICAR in the cytosol. 1-(5'-Phosphoribosyl)-5-amino-4-(N-succinocarboxamide)-imidazole (EC 4.3.2.2), encoded by mmp0971.
- AICAR + 10-Formyltetrahydrofolate -> FAICAR + Tetrahydrofolate in the cytosol. 10-Formyltetrahydrofolate:5'-phosphoribosyl-5-amino-4- (EC 2.1.2.3), no gene assigned.
- H + N-Formyl-GAR + Tetrahydrofolate -> GAR + 10-Formyltetrahydrofolate in the cytosol. 10-Formyltetrahydrofolate:5'-phosphoribosylglycinamide (EC 2.1.2.2), encoded by mmp0178 or mmp0179.
- 5'-Phosphoribosyl-4-carboxy-5-aminoimidazole + ATP + L-Aspartate -> 2 H + Phosphate + ADP + SAICAR in the cytosol. 1-(5-Phosphoribosyl)-5-amino-4-carboxyimidazole:L-aspartate ligase (EC 6.3.2.6), encoded by mmp0540.
- H2O + ATP + L-Glutamine + N-Formyl-GAR -> H + Phosphate + ADP + 5'-Phosphoribosylformylglycinamidine + L-Glutamate in the cytosol. 5'-Phosphoribosylformylglycinamide:L-glutamine amido-ligase (EC 6.3.5.3), encoded by mmp0178 and (mmp0179 or mmp0882) and mmp0179.
- ATP + 5'-Phosphoribosylformylglycinamidine <-> H + Phosphate + ADP + AIR in the cytosol. 2-(Formamido)-N1-(5-phosphoribosyl)acetamidine cyclo-ligase (EC 6.3.3.1), encoded by mmp1254 or mmp0882.
- H2O + ADPribose -> ribose-5-phosphate + AMP in the cytosol. ADPribose ribophosphohydrolase (EC 3.6.1.13), encoded by mmp0339.
- ribose-5-phosphate + HYXN -> H2O + IMP in the cytosol. 5'-Inosinate phosphoribohydrolase (EC 3.2.2.12), no gene assigned.
- ATP + IDP <-> ADP + ITP in the cytosol. ATP:nucleoside-diphosphate phosphatransferase (EC 2.7.4.6), encoded by mmp0283.
- Reduced thioredoxin + GTP -> Oxidized thioredoxin + H2O + dGTP in the cytosol. Ribonucleotide reductase: GTP (EC 1.17.4.2), encoded by mmp0227.
- ATP + dGDP <-> ADP + dGTP in the cytosol. ATP:nucleoside-diphosphate phosphatransferase (EC 2.7.4.6), encoded by mmp0283.
- H2O + L-Glutamine + PRPP -> PPi + L-Glutamate + 5-Phosphoribosylamine in the cytosol. 5-Phosphoribosylamine:pyrophosphate phosphoribosyltransferase (EC 2.4.2.14), encoded by mmp1146.
- ATP + Glycine + 5-Phosphoribosylamine -> H + Phosphate + ADP + GAR in the cytosol. 5-Phospho-D-ribosylamine:glycine ligase (ADP-forming) (EC 6.3.4.13), encoded by mmp0392.
- H + 5'-Phosphoribosyl-4-carboxy-5-aminoimidazole -> CO2 + AIR in the cytosol. 1-(5-Phospho-D-ribosyl)-5-amino-4-imidazolecarboxylate carboxy-lyase (EC 4.1.1.21), encoded by mmp0282.
- Adenine + PRPP -> PPi + AMP in the cytosol. AMP:pyrophosphate phosphoribosyltransferase (EC 2.4.2.7, 2.4.2.8), encoded by mmp0660 or mmp0145.
- ATP -> PPi + cAMP in the cytosol. ATP pyrophosphate-lyase (cyclizing) (EC 4.6.1.1), encoded by mmp1064 or mmp1120.
- ATP + GDP <-> ADP + GTP in the cytosol. ATP:nucleoside-diphosphate phosphatransferase (EC 2.7.4.6), encoded by mmp0283.
- H2O + ATP -> H + Phosphate + ADP in the cytosol. ATP phosphohydrolase (protein-secreting) (EC 3.6.1.3, 3.6.1.5, 3.6.1.8, 3.6.1.15, 3.6.3.1, 3.6.3.2, 3.6.3.3, 3.6.3.4, 3.6.3.5, 3.6.3.6, 3.6.3.7, 3.6.3.8, 3.6.3.9, 3.6.3.10, 3.6.3.11, 3.6.3.12, 3.6.3.14, 3.6.3.15, 3.6.3.16, 3.6.3.17, 3.6.3.18, 3.6.3.19, 3.6.3.20, 3.6.3.21, 3.6.3.22, 3.6.3.23, 3.6.3.24, 3.6.3.25, 3.6.3.26, 3.6.3.27, 3.6.3.28, 3.6.3.29, 3.6.3.30, 3.6.3.31, 3.6.3.32, 3.6.3.33, 3.6.3.34, 3.6.3.35, 3.6.3.36, 3.6.3.37, 3.6.3.38, 3.6.3.39, 3.6.3.40, 3.6.3.41, 3.6.3.42, 3.6.3.43, 3.6.3.44, 3.6.3.46, 3.6.3.47, 3.6.3.48, 3.6.3.49, 3.6.3.50, 3.6.3.51, 3.6.3.52, 3.6.3.53, 3.6.4.1, 3.6.4.2, 3.6.4.3, 3.6.4.4, 3.6.4.5, 3.6.4.6, 3.6.4.7, 3.6.4.8, 3.6.4.9, 3.6.4.10, 3.6.4.11, 3.6.1.-), no gene assigned.
- H + 5-Hydroxy-2-oxo-4-ureido-2_5-dihydro-1H-imidazole-5-carboxylate -> CO2 + R-Allantoin in the cytosol. rxn04457, no gene assigned.
- H + 5-Hydroxy-2-oxo-4-ureido-2_5-dihydro-1H-imidazole-5-carboxylate -> CO2 + Allantoin in the cytosol. rxn04456 (EC 4.1.1.-), no gene assigned.
- H + ATP + Sulfate -> PPi + APS in the cytosol. ATP:sulfate adenylyltransferase (EC 2.7.7.4), encoded by mmp0941.
- ATP + Adenosine -> ADP + AMP in the cytosol. ATP:adenosine 5'-phosphotransferase (EC 2.7.1.20, 2.7.1.74), encoded by mmp0418.

Subsystem: Purine metabolism